One subsystem of iECB_1328 (pascalaldo/bigg_models_data), a genome-scale metabolic model of an organism or community that the file does not name: 3 reactions and 5 genes.
The model file names no subsystems; reactions are grouped by the subsystem or pathway that their identifiers have in BiGG, VMH, KEGG or MetaCyc, so a group may be only a fragment of its pathway.

1. D Galactosamine transport via PEPPyr periplasm
   D Galactosamine [periplasm] + Phosphoenolpyruvate [cytosol] => D Galactosamine 6 phosphate [cytosol] + Pyruvate [cytosol]
   Genes: ECB_03001 and ECB_03005 and ECB_03006 and ECB_03007

2. N Acetyl D Galactosamine 6 phosphate isomerase, EC 3.5.99, 5.3.1.-
   D Galactosamine 6 phosphate + H2O => Ammonium + D Tagatose 6 phosphate  (cytosol)
   Genes: ECB_03008

3. D Galactosamine 6 phosphate isomerase
   N Acetyl D galactosamine 6 phosphate + H2O => D Galactosamine 6 phosphate + Ammonium  (cytosol)
   Genes: ECB_03008

Genes: ECB_03008, ECB_03001, ECB_03005, ECB_03006, ECB_03007

Subsystem: Alternate Carbon source